Ethylbenzene degradation in Burkholderia pseudomallei MSHR346
Subsystem of Path2Models BMID000000140748, a genome-scale metabolic model of Burkholderia pseudomallei MSHR346. It holds 1 reaction and 2 genes.
The model assigns no subsystems; reactions are grouped by the KEGG pathway of their KEGG reaction, so a group may be only a fragment of its pathway. Arrows are two-way because the pipeline did not curate directions.

- CoA + 3-oxo-3-phenylpropionyl-CoA ⇌ acetyl-CoA(4-) + benzoyl-CoA in the intracellular. R05506 (EC 2.3.1.-, 2.3.1.16), encoded by GBP346_A0609 or GBP346_A3721. KEGG R05506.

Genes: GBP346_A0609, GBP346_A3721